One subsystem of filtered-Reactions.tbl (DriesClose/Validation-PaRMMoSaHN), a genome-scale metabolic model of an organism or community that the file does not name: 17 reactions and 3 genes.

reaction | equation | compartment | EC | gene rule | PMID
ATP:2'-deoxy-5-hydroxymethylcytidine-5'-diphosphate phosphotransferase | ATP + 2'-Deoxy-5-hydroxymethylcytidine-5'-diphosphate <=> ADP + 2'-Deoxy-5-hydroxymethylcytidine-5'-triphosphate | cytosol | 2.7.4.6 | BCPNCO_15880 | -
ATP:UDP phosphotransferase | ATP + UDP <=> ADP + UTP | cytosol | 2.7.4.6 | BCPNCO_15880 | -
ATP:GDP phosphotransferase | ATP + GDP <=> ADP + GTP | cytosol | 2.7.4.6 | BCPNCO_15880 | -
ATP:nucleoside-diphosphate phosphotransferase | ATP + NDP <=> ADP + NTP | cytosol | 2.7.4.6 | BCPNCO_15880 | -
ATP:CDP phosphotransferase | ATP + CDP <=> ADP + CTP | cytosol | 2.7.4.6 | BCPNCO_15880 | -
ATP:IDP phosphotransferase | ATP + IDP <=> ADP + ITP | cytosol | 2.7.4.6 | BCPNCO_15880 | -
ATP:dTDP phosphotransferase | ATP + dTDP <=> ADP + TTP | cytosol | 2.7.4.6 | BCPNCO_15880 | -
ATP:dIDP phosphotransferase | ATP + dIDP <=> ADP + dITP | cytosol | 2.7.4.6 | BCPNCO_15880 | -
ATP:dADP phosphotransferase | ATP + dADP <=> ADP + dATP | cytosol | 2.7.4.6 | BCPNCO_15880 | -
ATP:dGDP phosphotransferase | ATP + dGDP <=> ADP + dGTP | cytosol | 2.7.4.6 | BCPNCO_15880 | -
ATP:dCDP phosphotransferase | ATP + dCDP <=> ADP + dCTP | cytosol | 2.7.4.6 | BCPNCO_15880 | -
ATP:dUDP phosphotransferase | ATP + dUDP <=> ADP + dUTP | cytosol | 2.7.4.6 | BCPNCO_15880 | -
2'-Deoxyadenosine 5'-diphosphate:oxidized-thioredoxin 2'-oxidoreductase | ADP + trdrd => H2O + dADP + trdox | cytosol | 1.17.4.1 | BCPNCO_16745 and BCPNCO_16750 | -
2'-Deoxyribonucleoside diphosphate:oxidized-thioredoxin 2'-oxidoreductase | H2O + trdox + 2'-Deoxyribonucleoside diphosphate <=> trdrd + Ribonucleoside diphosphate | cytosol | 1.17.4.1 | BCPNCO_16745 and BCPNCO_16750 | -
2'-Deoxyguanosine 5'-diphosphate:oxidized-thioredoxin 2'-oxidoreductase | GDP + trdrd => H2O + dGDP + trdox | cytosol | 1.17.4.1 | BCPNCO_16745 and BCPNCO_16750 | -
2'-Deoxyuridine 5'-diphosphate:oxidized-thioredoxin 2'-oxidoreductase | UDP + trdrd => H2O + dUDP + trdox | cytosol | 1.17.4.1 | BCPNCO_16745 and BCPNCO_16750 | -
2'-Deoxycytidine diphosphate:oxidized-thioredoxin 2'-oxidoreductase | CDP + trdrd => H2O + dCDP + trdox | cytosol | 1.17.4.1 | BCPNCO_16745 and BCPNCO_16750 | -

Subsystem: guanosine deoxyribonucleotides de novo biosynthesis I